Reactions with no subsystem in Escherichia coli str K 12 substr MG1655star
Subsystem of AGORA2 Escherichia coli str K 12 substr MG1655star, a genome-scale metabolic model of Escherichia coli str K 12 substr MG1655star, version 2.01. It holds 36 reactions and 11 genes.

1. ATP synthase (four protons for one ATP), periplasmatic
   ADP [cytosol] + 4 H+ [periplasm] + phosphate [cytosol] => ATP [cytosol] + H2O [cytosol] + 3 H+ [cytosol]

2. cytochrome oxidase bd (ubiquinol-8: 2 protons), periplasmatic
   2 H+ [cytosol] + 0.5 O2 [cytosol] + Ubiquinol-8 [cytosol] => H2O [cytosol] + 2 H+ [periplasm] + Ubiquinone-8 [cytosol]

3. formate dehydrogenase (quinone-8: 2 protons), periplasmatic
   Formate [cytosol] + 3 H+ [cytosol] + Ubiquinone-8 [cytosol] => CO2 [cytosol] + 2 H+ [periplasm] + Ubiquinol-8 [cytosol]

4. FMNH2-dependent monooxygenase, EC 1.14.14.5
   Reduced FMN + Isethionic acid + O2 => FMN + glycolaldehyde + H2O + H+ + Sulfite  (cytosol)
   Genes: TAGB_RS04705
   MetaNetX MNXR82815

5. FMNH2-dependent monooxygenase (methanesulfonate), EC 1.14.14.34, 1.14.14.5, 1.14.14.
   Reduced FMN + methanesulfonate + O2 => formaldehyde + FMN + H2O + H+ + Sulfite  (cytosol)
   Genes: TAGB_RS04705
   MetaNetX MNXR82816

6. FMNH2-dependent monooxygenase (ethanesulfonate)
   ethanesulfonate + Reduced FMN + O2 => Acetaldehyde + FMN + H2O + H+ + Sulfite  (cytosol)
   Genes: TAGB_RS04705
   MetaNetX MNXR82817

7. FMNH2-dependent monooxygenase (butanesulfonate), EC 1.14.14.5
   butanesulfonate + Reduced FMN + O2 => Butanal + FMN + H2O + H+ + Sulfite  (cytosol)
   Genes: TAGB_RS04705
   MetaNetX MNXR82818

8. FMN-dependent monooxygenase (hexanesulfonate)
   Reduced FMN + hexanesulfonate + O2 => FMN + H2O + H+ + hexanal + Sulfite  (cytosol)
   Genes: TAGB_RS04705
   MetaNetX MNXR94327

9. FMNH2-dependent monooxygenase (sulfoacetate)
   Reduced FMN + O2 + sulfoacetate => FMN + glyoxylate + H2O + H+ + Sulfite  (cytosol)
   Genes: TAGB_RS04705
   MetaNetX MNXR82820

10. frdo, EC 1.18.1.2
   Reduced ferredoxin + NADP+ => Oxidized ferredoxin + H+ + NADPH  (cytosol)
   Genes: TAGB_RS19800

11. hydrogen:ferredoxin oxidoreductase, EC 1.12.7.2
   Reduced ferredoxin => Oxidized ferredoxin + Hydrogen  (cytosol)

12. hydrogenase (ubiquinone-8: 2 protons), periplasmatic
   Hydrogen [cytosol] + 2 H+ [cytosol] + Ubiquinone-8 [cytosol] => 2 H+ [periplasm] + Ubiquinol-8 [cytosol]

13. Hydrogenase (menaquinone8: 2 protons), periplasmatic
   Hydrogen [cytosol] + 2 H+ [cytosol] + Menaquinone 8 [cytosol] => 2 H+ [periplasm] + Menaquinol 8 [cytosol]

14. Cytochrome oxidase, proton pump (Menaquinol), periplasmatic
   4 H+ [cytosol] + Menaquinol 8 [cytosol] + 0.5 O2 [cytosol] => H2O [cytosol] + 4 H+ [periplasm] + Menaquinone 8 [cytosol]

15. NADH dehydrogenase (menaquinone-8 & 0 protons), EC 1.6.5.3
   H+ + Menaquinone 8 + NADH => Menaquinol 8 + NAD+  (cytosol)
   Genes: TAGB_RS05560
   MetaNetX MNXR83428

16. cytochrome oxidase bd (menaquinol-8: 2 protons), periplasmatic
   2 H+ [cytosol] + Menaquinol 8 [cytosol] + 0.5 O2 [cytosol] => H2O [cytosol] + 2 H+ [periplasm] + Menaquinone 8 [cytosol]

17. bio1
   0.0079397 10-Formyltetrahydrofolate + 0.0079397 2-Demethylmenaquinone 8 + 0.0079397 5-Methyltetrahydrofolate + 0.0079397 acyl carrier protein + 0.0018061 Peptidoglycan polymer (n subunits) + 0.0079397 Adenosylcobalamin + 0.26756 L-alanine + 0.0079397 S-Adenosyl-L-methionine + 0.1934 L-arginine + 0.14833 L-asparagine + 0.14833 L-aspartate + 41.2914 ATP + 0.0079397 calcium(2+) + 0.0079397 Chloride + 0.0085871 cardiolipin (tetraoctadecanoyl, n-C18:0) + 0.0085871 cardiolipin (14-methyl-hexadecanoyl, anteiso-C17) + 0.0085871 cardiolipin (15-methyl-hexadecanoyl, iso-C17) + 0.0079397 CoA + 0.0079397 Co2+ + 0.025039 core oligosaccharide lipid A + 0.026124 CTP + 0.0079397 Cu2+ + 0.056954 L-cysteine + 0.013141 dATP + 0.013732 dCTP + 0.013732 dGTP + DNA replication + 0.02504 dTDP-L-rhamnose + 0.013141 dTTP + 0.0079397 FAD + 0.0079397 Fe2+ + 0.0079397 Fe3+ + 0.261 L-glutamine + 0.261 L-glutamate + 0.40933 Glycine + 0.0079397 Reduced glutathione + 0.042403 GTP + 41.257 H+ + 0.081948 L-histidine + 0.27043 L-isoleucine + 0.0079397 potassium + 0.02504 KDO(2)-lipid IV(A) with laurate + 0.34746 L-leucine + 0.3237 L-lysine + 0.1135 L-methionine + 0.0079397 magnesium + 0.0079397 Mn2+ + 0.0079397 Menaquinone 8 + 0.0079397 NAD+ + 0.0079397 NADP+ + 0.0085871 phosphatidylethanolamine (dioctadecanoyl, n-C18:0) + 0.0085871 Phosphatidylethanolamine (14-methyl-hexadecanoyl, anteiso-C17) + 0.0085871 Phosphatidylethanolamine (15-methyl-hexadecanoyl, iso-C17) + 0.0085871 Phosphatidylglycerol (dioctadecanoyl, n-C18:0) + 0.0085871 Phosphatidylglycerol (14-methyl-hexadecanoyl, anteiso-C17) + 0.0085871 Phosphatidylglycerol (15-methyl-hexadecanoyl, iso-C17) + 0.17619 L-phenylalanine + 0.0079397 Protoheme + 0.16103 L-proline + Protein biosynthesis + 0.0079397 Putrescine + 0.0079397 Pyridoxal 5-phosphate + 0.0079397 Ubiquinone-8 + 0.0079397 Riboflavin + RNA transcription + 0.21675 L-serine + 0.0079397 Siroheme + 0.0079397 sulfate + 0.0079397 Spermidine + 0.0079397 5,6,7,8-Tetrahydrofolate + 0.0079397 Thiamine diphosphate + 0.18684 L-threonine + 0.054496 L-tryptophan + 0.11104 L-tyrosine + 0.0018061 Undecaprenyl diphosphate + 0.028225 UTP + 0.30772 L-valine + 0.0079397 Zinc => 0.0072242 Peptidoglycan polymer (n-1 subunits) + 41.257 ADP + 0.0079397 apoprotein + Produced biomass + 0.0079397 Cobinamide + 0.0079397 5,6-Dimethylbenzimidazole + 45.354 H2O + 41.2491 phosphate + 0.18489 Diphosphate  (cytosol)

18. Dimethyl sulfoxide reductase (Menaquinol 8), EC 1.8.5.3
   Dimethyl sulfoxide + Menaquinol 8 => Dimethyl sulfide + H2O + Menaquinone 8  (cytosol)
   Genes: TAGB_RS04500 and TAGB_RS04495 and TAGB_RS04505
   MetaNetX MNXR26703

19. Dimethyl sulfoxide reductase (Menaquinol), periplasmatic
   Dimethyl sulfoxide [periplasm] + Menaquinol 8 [cytosol] => Dimethyl sulfide [periplasm] + H2O [periplasm] + Menaquinone 8 [cytosol]

20. Ammonia-forming cytochrome c nitrite reductase, periplasmic (Menaquinol), periplasmatic
   2 H+ [periplasm] + 3 Menaquinol 8 [cytosol] + Nitrite [periplasm] => 2 H2O [periplasm] + 3 Menaquinone 8 [cytosol] + Ammonium [periplasm]

21. Nitrate reductase (Menaquinol-8), periplasmatic
   2 H+ [cytosol] + Menaquinol 8 [cytosol] + Nitrate [cytosol] => H2O [cytosol] + 2 H+ [periplasm] + Menaquinone 8 [cytosol] + Nitrite [cytosol]

22. Cytochrome c nitrite reductase, EC 1.7.2.2
   6 Ferricytochrome c + 2 H2O + Ammonium <=> 6 Ferrocytochrome C + 8 H+ + Nitrite  (cytosol)
   Genes: TAGB_RS20550
   MetaNetX MNXR93873

23. Respiratory nitrate reductase, periplasmic (Menaquinol), periplasmatic
   Menaquinol 8 [cytosol] + Nitrate [periplasm] => H2O [periplasm] + Menaquinone 8 [cytosol] + Nitrite [periplasm]

24. Ammonia-forming cytochrome c nitrite reductase, periplasmic (Ubiquinol), periplasmatic
   2 H+ [periplasm] + Nitrite [periplasm] + 3 Ubiquinol-8 [cytosol] => 2 H2O [periplasm] + Ammonium [periplasm] + 3 Ubiquinone-8 [cytosol]

25. Trimethylamine N-oxide reductase (menaquinol 8), EC 1.6.6.9
   H+ + Menaquinol 8 + Trimethylamine N-oxide => H2O + Menaquinone 8 + trimethylamine  (cytosol)
   Genes: TAGB_RS04495 and TAGB_RS04505 and TAGB_RS04500
   MetaNetX MNXR26708

26. Trimethylamine N-oxide reductase menaquinol 8 (extracellular) irreversible, periplasmatic
   H+ [periplasm] + Menaquinol 8 [cytosol] + Trimethylamine N-oxide [periplasm] => H2O [periplasm] + Menaquinone 8 [cytosol] + trimethylamine [periplasm]

27. Trimethylamine N-oxide reductase demethylmenaquinol 8 (extracellular), periplasmatic
   2-Demethylmenaquinol 8 [cytosol] + H+ [periplasm] + Trimethylamine N-oxide [periplasm] <=> 2-Demethylmenaquinone 8 [cytosol] + H2O [periplasm] + trimethylamine [periplasm]

28. Hydrogenase (Demethylmenaquinone-8: 2 protons), EC 1.12.99.6
   2-Demethylmenaquinone 8 + Hydrogen => 2-Demethylmenaquinol 8  (cytosol)
   Genes: (TAGB_RS04890 or TAGB_RS15090) and (TAGB_RS15075 or TAGB_RS04895)
   MetaNetX MNXR69268

29. Dimethyl sulfoxide reductase (Demethylmenaquinol 8), EC 1.8.5.3
   2-Demethylmenaquinol 8 + Dimethyl sulfoxide => 2-Demethylmenaquinone 8 + Dimethyl sulfide + H2O  (cytosol)
   Genes: TAGB_RS04500 and TAGB_RS04495 and TAGB_RS04505
   MetaNetX MNXR26772

30. NADH dehydrogenase (demethylmenaquinone-8 & 0 protons), EC 1.6.5.3
   2-Demethylmenaquinone 8 + H+ + NADH => 2-Demethylmenaquinol 8 + NAD+  (cytosol)
   Genes: TAGB_RS05560
   MetaNetX MNXR26765

31. Dimethyl sulfoxide reductase (2-demethylmenaquinone), periplasmatic
   2-Demethylmenaquinol 8 [cytosol] + Dimethyl sulfoxide [periplasm] => 2-Demethylmenaquinone 8 [cytosol] + Dimethyl sulfide [periplasm] + H2O [periplasm]

32. Trimethylamine N-oxide reductase (demethylmenaquinol 8), EC 1.6.6.9
   2-Demethylmenaquinol 8 + H+ + Trimethylamine N-oxide => 2-Demethylmenaquinone 8 + H2O + trimethylamine  (cytosol)
   Genes: TAGB_RS04500 and TAGB_RS04495 and TAGB_RS04505
   MetaNetX MNXR26771

33. NADH dehydrogenase (ubiquinone-8 ), EC 1.6.5.3
   H+ + NADH + Ubiquinone-8 => NAD+ + Ubiquinol-8  (cytosol)
   Genes: TAGB_RS05560
   MetaNetX MNXR83430

34. NADH dehydrogenase (ubiquinone-8 & 3.5 protons), periplasmatic
   4.5 H+ [cytosol] + NADH [cytosol] + Ubiquinone-8 [cytosol] => 3.5 H+ [periplasm] + NAD+ [cytosol] + Ubiquinol-8 [cytosol]

35. Nitrate reductase (Ubiquinol-8), periplasmatic
   2 H+ [cytosol] + Nitrate [cytosol] + Ubiquinol-8 [cytosol] => H2O [cytosol] + 2 H+ [periplasm] + Nitrite [cytosol] + Ubiquinone-8 [cytosol]

36. Respiratory nitrate reductase, periplasmic (Ubiquinol), periplasmatic
   Nitrate [periplasm] + Ubiquinol-8 [cytosol] => H2O [periplasm] + Nitrite [periplasm] + Ubiquinone-8 [cytosol]